One subsystem of AGORA2 Moraxella catarrhalis BC7, a genome-scale metabolic model of Moraxella catarrhalis BC7, version 2.01: 4 reactions and 4 genes.
Reactions are grouped by the subsystem they have in other AGORA2 strains.

1. (S)-3-Hydroxybutanoyl-coa[c] 3-epimerase, EC 5.1.2.3
   (S)-3-hydroxybutanoyl-CoA(4-) <=> (R)-3-hydroxybutanoyl-CoA(4-)  (cytoplasm)
   Genes: E9S_RS06395 or E9S_RS06395

2. acyl-CoA dehydrogenase (butanoyl-CoA), EC 1.3.8.1
   crotonoyl-CoA(4-) + H+ + NADH <=> Butanoyl-CoA + NAD+  (cytoplasm)
   Genes: E9S_RS06605

3. (S,S)-Butane-2,3-diol:NAD+ oxidoreductase, EC 1.1.1.76
   (S,S)-2,3-Butanediol + NAD+ <=> (S)-Acetoin + H+ + NADH  (cytoplasm)
   Genes: E9S_RS07900

4. succinate-semialdehyde dehydrogenase (NADP), reversible, EC 1.2.1.16
   H2O + NADP+ + Succinic semialdehyde <=> 2 H+ + NADPH + Succinate  (cytoplasm)
   Genes: E9S_RS05300

Subsystem: Butanoate metabolism